One subsystem of Lactobacillus ginsenosidimutans strain EMML 3041 (Tjmoutinho/Lactobacillus), a genome-scale metabolic model of Companilactobacillus ginsenosidimutans: 8 reactions and 6 genes.
The model file names no subsystems; reactions are grouped by the subsystem or pathway that their identifiers have in BiGG, VMH, KEGG or MetaCyc, so a group may be only a fragment of its pathway.

1. (S)-malate hydro-lyase (fumarate-forming), EC 4.2.1.2
   L-Malate <=> H2O + Fumarate  (cytosol)
   Genes: 1007676_._4_._peg_._1268

2. Isocitrate:NADP+ oxidoreductase (decarboxylating), EC 1.1.1.42
   NADP + Isocitrate <=> NADPH + H+ + Oxalosuccinate  (cytosol)
   Genes: 1007676_._4_._peg_._1464

3. oxalosuccinate carboxy-lyase (2-oxoglutarate-forming), EC 1.1.1.42, 4.1.1.-
   H+ + Oxalosuccinate => CO2 + 2-Oxoglutarate  (cytosol)
   Genes: 1007676_._4_._peg_._1464

4. 2-Oxoglutarate:Thiamin diphosphate 2-oxidoreductase(decarboxylating, EC 1.2.4.2
   2-Oxoglutarate + TPP + H+ => CO2 + 3-Carboxy-1-hydroxypropyl-ThPP  (cytosol)
   Genes: 1007676_._4_._peg_._1343

5. 3-Carboxy-1-hydroxypropyl-ThPP:lipoamde, EC 1.2.4.2
   Lipoamide + 3-Carboxy-1-hydroxypropyl-ThPP <=> TPP + S-Succinyldihydrolipoamide  (cytosol)
   Genes: 1007676_._4_._peg_._1343

6. isocitrate hydro-lyase (cis-aconitate-forming), EC 4.2.1.3
   Isocitrate <=> H2O + cis-Aconitate  (cytosol)
   Genes: 1007676_._4_._peg_._1466

7. citrate hydro-lyase (cis-aconitate-forming), EC 4.2.1.3, 4.2.1.4
   Citrate <=> H2O + cis-Aconitate  (cytosol)
   Genes: 1007676_._4_._peg_._1466

8. acetyl-CoA:oxaloacetate C-acetyltransferase (thioester-hydrolysing), EC 2.3.3.1, 2.3.3.16, 2.3.3.3
   H2O + Acetyl-CoA + Oxaloacetate => CoA + H+ + Citrate  (cytosol)
   Genes: 1007676_._4_._peg_._1465 or 1007676_._4_._peg_._1212

Subsystem: Citrate cycle (TCA cycle)